One subsystem of Path2Models BMID000000142490, a genome-scale metabolic model of Escherichia coli O7:K1 str. CE10: 7 reactions and 9 genes.
The model assigns no subsystems; reactions are grouped by the KEGG pathway of their KEGG reaction, so a group may be only a fragment of its pathway. Arrows are two-way because the pipeline did not curate directions.

- H(+) + beta-D-glucose 6-phosphate(2-) + ADP <-> ATP + D-glucopyranose in the intracellular. ATP:D-glucose 6-phosphotransferase (EC 2.7.1.1, 2.7.1.2), encoded by CE10_2766.
- H2O + 1D-myo-inositol 3-phosphate(2-) <-> myo-inositol + phosphate in the intracellular. 1D-myo-Inositol 3-phosphate phosphohydrolase (EC 3.1.3.25), encoded by CE10_2964.
- H(+) + dTDP-4-dehydro-6-deoxy-L-mannose(2-) + NADPH <-> NADP(+) + dTDP-6-deoxy-beta-L-mannose in the intracellular. dTDP-6-deoxy-L-talose:NADP+ 4-oxidoreductase (EC 1.1.1.133, 1.1.1.134), encoded by CE10_2357.
- dTDP-4-dehydro-6-deoxy-L-mannose(2-) <-> dTDP-4-dehydro-6-deoxy-alpha-D-glucose in the intracellular. dTDP-4-dehydro-6-deoxy-D-glucose 3,5-epimerase (EC 5.1.3.13), encoded by CE10_2355.
- H2O + dTDP-4-dehydro-6-deoxy-alpha-D-glucose <-> dTDP-alpha-D-glucose in the intracellular. dTDPglucose 4,6-hydro-lyase (EC 4.2.1.46), encoded by CE10_2358 or CE10_4431.
- H(+) + diphosphate(3-) + dTDP-alpha-D-glucose <-> H(+) + dTTP(3-) + alpha-D-glucose 1-phosphate(2-) in the intracellular. dTTP:alpha-D-glucose-1-phosphate thymidylyltransferase (EC 2.7.7.24, 2.7.7.33), encoded by CE10_2356 or CE10_4432.
- beta-D-glucose 6-phosphate(2-) <-> alpha-D-glucose 1-phosphate(2-) in the intracellular. alpha-D-Glucose 1-phosphate 1,6-phosphomutase (EC 5.4.2.2, 5.4.2.5), encoded by CE10_0678.

Genes: CE10_2766, CE10_2964, CE10_2357, CE10_2355, CE10_2358, CE10_4431, CE10_2356, CE10_4432, CE10_0678

Subsystem: Streptomycin biosynthesis